Path2Models BMID000000141194: Valine, leucine and isoleucine biosynthesis
Organism: Chlamydia trachomatis serovar L2 (strain 434/Bu / ATCC VR-902B)
7 reactions and 2 genes.
The model assigns no subsystems; reactions are grouped by the KEGG pathway of their KEGG reaction, so a group may be only a fragment of its pathway. Arrows are two-way because the pipeline did not curate directions.

1. L-Valine:pyruvate aminotransferase, EC 2.6.1.66
   3-methyl-2-oxobutanoate + L-alanine zwitterion <-> L-valine zwitterion + pyruvate  (intracellular)
   Genes: CTL0142

2. L-Valine:NAD+ oxidoreductase(deaminating), EC 1.4.1.23, 1.4.1.9
   H(+) + NADH(2-) + NH4(+) + 3-methyl-2-oxobutanoate <-> L-valine zwitterion + H2O + NAD(+)  (intracellular)
   Genes: CTL0142

3. L-leucine:NAD+ oxidoreductase (deaminating), EC 1.4.1.9
   H(+) + NADH(2-) + NH4(+) + 4-methyl-2-oxopentanoate <-> L-leucine zwitterion + H2O + NAD(+)  (intracellular)
   Genes: CTL0142 or MetaCyc_GJU4_822_MONOMER

4. L-Leucine:2-oxoglutarate aminotransferase, EC 2.6.1.42, 2.6.1.6, 2.6.1.67
   4-methyl-2-oxopentanoate + L-glutamate <-> L-leucine zwitterion + 2-oxoglutarate  (intracellular)
   Genes: CTL0142

5. L-Valine:2-oxoglutarate aminotransferase, EC 2.6.1.42, 2.6.1.6
   3-methyl-2-oxobutanoate + L-glutamate <-> L-valine zwitterion + 2-oxoglutarate  (intracellular)
   Genes: CTL0142

6. L-Isoleucine:2-oxoglutarate aminotransferase, EC 2.6.1.42, 2.6.1.67
   2-oxoglutarate + L-isoleucine zwitterion <-> (S)-3-methyl-2-oxovalerate + L-glutamate  (intracellular)
   Genes: CTL0142

7. L-Isoleucine:NAD+ oxidoreductase(deaminating), EC 1.4.1.9
   H2O + L-isoleucine zwitterion + NAD(+) <-> H(+) + NADH(2-) + NH4(+) + (S)-3-methyl-2-oxovalerate  (intracellular)
   Genes: CTL0142

Genes: CTL0142, MetaCyc_GJU4_822_MONOMER